Cardiolipin Biosynthesis CL(18:1(9Z)/18:2(9Z,12Z)/18:3(6Z,9Z,12Z)/18:3(9Z,12Z,15Z)) (SMP0081626, PW082642)

Organism: Arabidopsis thaliana
Category: Metabolite Pathway / Metabolic

Summary:
Cardiolipin (CL) is an important component of the inner mitochondrial membrane, and it is essential for the optimal function of numerous enzymes that are involved in mitochondrial energy metabolism (Wikipedia). Cardiolipin biosynthesis occurs mainly in the mitochondria. All membrane-localized enzymes are coloured dark green in the image. First, dihydroxyacetone phosphate (or glycerone phosphate) from glycolysis is used by the chloroplastic enzyme glycerol-3-phosphate dehydrogenase [NAD(+)] to synthesize sn-glycerol 3-phosphate. Second, the mitochondrial enzyme glycerol-3-phosphate acyltransferase esterifies an acyl-group to the sn-1 position of sn-glycerol 3-phosphate to form 1-acyl-sn-glycerol 3-phosphate (lysophosphatidic acid or LPA). Third, the enzyme 1-acyl-sn-glycerol-3-phosphate acyltransferase converts LPA into phosphatidic acid (PA or 1,2-diacyl-sn-glycerol 3-phosphate) by esterifying an acyl-group to the sn-2 position of the glycerol backbone. PA is then transferred to the inner mitochondrial membrane to continue cardiolipin synthesis. Fourth, magnesium-dependent phosphatidate cytidylyltransferase catalyzes the conversion of PA into CDP-diacylglycerol. Fifth, CDP-diacylglycerol--glycerol-3-phosphate 3-phosphatidyltransferase synthesizes phosphatidylglycerophosphate (PGP). Sixth, phosphatidylglycerophosphatase and protein-tyrosine phosphatase dephosphorylates PGP to form phosphatidylglycerol (PG). Last, cardiolipin synthase catalyzes the synthesis of cardiolipin by transferring a phosphatidyl group from a second CDP-diacylglycerol to PG. It requires a divalent metal cation cofactor.

Reactions and transport:
1. NADH + Dihydroxyacetone phosphate + Hydrogen Ion => NAD + Glycerol 3-phosphate; enzyme: Glycerol-3-phosphate dehydrogenase [NAD(+)], chloroplastic (DHAPRD)
2. Oleoyl-CoA + Glycerol 3-phosphate => Coenzyme A + LPA(18:1(9Z)/0:0); enzyme: glycerol-3-phosphate acyltransferase 1 (GPAT1)
3. Linoleoyl-CoA + LPA(18:1(9Z)/0:0) => Coenzyme A + PA(18:1(9Z)/18:2(9Z,12Z)); enzyme: 1-acyl-sn-glycerol-3-phosphate acyltransferase 3 (LPAT3)
4. Transport: PA(18:1(9Z)/18:2(9Z,12Z)) [Mitochondrial Outer Membrane] => PA(18:1(9Z)/18:2(9Z,12Z)) [Mitochondrial Inner Membrane]
5. Cytidine triphosphate + PA(18:1(9Z)/18:2(9Z,12Z)) => CDP-DG(18:1(9Z)/18:2(9Z,12Z)) + Pyrophosphate; enzyme: Phosphatidate cytidylyltransferase 1 (CDS1); EC 2.7.7.41
6. CDP-DG(18:1(9Z)/18:2(9Z,12Z)) + Glycerol 3-phosphate => Cytidine monophosphate + PGP(18:1(9Z)/18:2(9Z,12Z)); enzyme: CDP-diacylglycerol--glycerol-3-phosphate 3-phosphatidyltransferase 1, chloroplastic (PGP1); EC 2.7.8.5
7. Water + PGP(18:1(9Z)/18:2(9Z,12Z)) => PG(18:1(9Z)/18:2(9Z,12Z)) + Phosphate; enzyme: Putative dual specificity protein phosphatase DSP8 (AT2G35680)
8. CDP-DG(18:3(6Z,9Z,12Z)/18:3(9Z,12Z,15Z)) + PG(18:1(9Z)/18:2(9Z,12Z)) => Cytidine monophosphate + CL(18:1(9Z)/18:2(9Z,12Z)/18:3(6Z,9Z,12Z)/18:3(9Z,12Z,15Z)); enzyme: Cardiolipin synthase (CMP-forming), mitochondrial (CLS)

Linked pathways:
Glycolysis via Dihydroxyacetone phosphate

Proteins:
Cardiolipin synthase (CMP-forming), mitochondrial (CLS, Q93YW7); Phosphatidate cytidylyltransferase 1 (CDS1, O04928); 1-acyl-sn-glycerol-3-phosphate acyltransferase 3 (LPAT3, Q9SYC8); Putative dual specificity protein phosphatase DSP8 (AT2G35680, Q9ZQP1); glycerol-3-phosphate acyltransferase 1 (GPAT1, Q9SHJ5); CDP-diacylglycerol--glycerol-3-phosphate 3-phosphatidyltransferase 1, chloroplastic (PGP1, O80952); Glycerol-3-phosphate dehydrogenase [NAD(+)] 1, chloroplastic (DHAPRD, Q9SCX9)

Metabolites:
CDP-DG(18:1(9Z)/18:2(9Z,12Z)); CDP-DG(18:3(6Z,9Z,12Z)/18:3(9Z,12Z,15Z)); CL(18:1(9Z)/18:2(9Z,12Z)/18:3(6Z,9Z,12Z)/18:3(9Z,12Z,15Z)); Coenzyme A; Cytidine monophosphate; Cytidine triphosphate; Dihydroxyacetone phosphate; Glycerol 3-phosphate; Hydrogen Ion; LPA(18:1(9Z)/0:0); Linoleoyl-CoA; NAD; NADH; Oleoyl-CoA; PA(18:1(9Z)/18:2(9Z,12Z)); PG(18:1(9Z)/18:2(9Z,12Z)); PGP(18:1(9Z)/18:2(9Z,12Z)); Phosphate; Pyrophosphate; Water

References:
PMID 22409430, PMID 22303259, PMID 9628582, PMID 27862469, PMID 14593172, PMID 12897259, PMID 11130712, PMID 14993207, PMID 9085581, PMID 12068104, PMID 10617197